Entner-Doudoroff pathway III (semi-phosphorylative) in an organism or community that the file does not name
Subsystem of MGYG000314960.gff (ParkinsonLab/ChickenGIT_modeling), a genome-scale metabolic model of an organism or community that the file does not name. It holds 3 reactions and 2 genes.

- 2-Phospho-D-glycerate ⇌ H2O + Phosphoenolpyruvate in the cytosol. 2-phospho-D-glycerate hydro-lyase (phosphoenolpyruvate-forming) (EC 4.2.1.11), encoded by MGYG000314960_35_6461_7675.
- 2-Phospho-D-glycerate ⇌ 3-Phosphoglycerate in the cytosol. 2-Phospho-D-glycerate 2,3-phosphomutase (EC 5.4.2.12), encoded by MGYG000314960_8_28175_26700.
- 3-Phospho-D-erythronate ⇌ H2O + Phosphoenol-4-deoxy-3-tetrulosonate in the cytosol. 3-Phospho-D-erythronate hydro-lyase (EC 4.2.1.11), encoded by MGYG000314960_35_6461_7675.

Genes: MGYG000314960_35_6461_7675, MGYG000314960_8_28175_26700